Cardiolipin Biosynthesis CL(14:1(11Z)/15:1(11Z)/15:1(11Z)/16:0) (SMP0008935, PW009793)

Organism: Saccharomyces cerevisiae
Category: Metabolic

Summary:
The biosynthesis of cardiolipin (CL) begins in the endoplasmic reticulum. Glycerone phosphate interacts with an NADPH resulting in the release of NADP and glycerol 3-phosphate. Glycerol 3-phosphate reacts with glycerol-3-phosphate O-acyltransferase resulting in the release of 1-acyl-sn-glycerol 3-phosphate (lysophosphatidic acid or LysoPA). The resulting compound reacts with an acyl-CoA via lysophosphatidate acyltransferase, resulting in the release of a phosphatidic acid (PA or 1,2-diacyl-sn-glycerol 3-phosphate). Phosphatidic acid is transported to the mitochondrial outer membrane. Once in, it gets transported into the mitochondrial inner membrane. The phosphatidic acid reacts with cytidine triphosphate through a phosphatidate cytidyltransferase resulting in the release of a CDP-diacylglycerol (CDP-DG). The resulting compound reacts with a glycerol 3-phosphate through a CDP-diacylglycerol-glycerol-3-phosphate 3-phosphatidyltransferase resulting in the release of cytidine monophosphate and phosphatidylglycerophosphate (PGP). PGP reacts with phosphatidylglycerophosphatase GEP4 resulting in the release of phosphatidylglycerol (PG). PG reacts with a CDP-DG through a cardiolipin synthase resulting in the release of CL and cytidine monophosphate. Cardiolipin remodelling begins with the removal of an acyl chain to form 1-monolysocardiolipin (1-MLCL) via the lipase Cld1p. This is followed by the enzyme Taz1p transferring an acyl chain from a phospholipid (e.g. phosphatidylcholine) to reform cardiolipin.

Reactions and transport:
1. Hydrogen Ion + Glycerone phosphate + NADPH => NADP + Glycerol 3-phosphate
2. (2E)-Hexadecenoyl-CoA + Glycerol 3-phosphate => Coenzyme A + 1-palmitoylglycerol 3-phosphate; catalyst: Glycerol-3-phosphate O-acyltransferase (GPT2, SCT1)
3. Palmityl-CoA + 1-palmitoylglycerol 3-phosphate => Coenzyme A + PA(14:1(11Z)/15:1(11Z)); catalyst: oleoyl-CoA: lysophosphatidate acyltransferase (LOA1, ALE1, TGL4, SLC1, TGL5)
4. Transport: PA(14:1(11Z)/15:1(11Z)) [Mitochondrial Outer Membrane] => PA(14:1(11Z)/15:1(11Z)) [Inner Membrane]; transporter: Ups1/Mdm35p heterodimer (UPS1, MDM35)
5. Transport: PA(14:1(11Z)/15:1(11Z)) [Endoplasmic Reticulum] => PA(14:1(11Z)/15:1(11Z)) [Mitochondrial Outer Membrane]; transporter: ERMES COMPLEX (MMM1, MDM12, MDM10, MDM34)
6. PA(14:1(11Z)/15:1(11Z)) + Cytidine triphosphate + Hydrogen Ion => CDP-DG(14:1(11Z)/15:1(11Z)) + Pyrophosphate; catalyst: Phosphatidate cytidylyltransferase (CDS1, TAM41); EC 2.7.7.41
7. CDP-DG(14:1(11Z)/15:1(11Z)) + Glycerol 3-phosphate => Cytidine monophosphate + PGP(16:0/16:0) + Hydrogen Ion; catalyst: CDP-diacylglycerol--glycerol-3-phosphate 3-phosphatidyltransferase (PGS1); EC 2.7.8.5
8. Water + PGP(16:0/16:0) => PG(16:0/16:0) + Phosphate; catalyst: Phosphatidylglycerophosphatase GEP4, mitochondrial (GEP4); EC 3.1.3.27
9. PG(16:0/16:0) + CDP-DG(15:1(11Z)/16:0) => Cytidine monophosphate + CL(14:1(11Z)/15:1(11Z)/15:1(11Z)/16:0) + Hydrogen Ion; catalyst: Cardiolipin synthase (CMP-forming) (CRD1); EC 2.7.8.41
10. CL(14:1(11Z)/15:1(11Z)/15:1(11Z)/16:0) => CL(14:1(11Z)/15:1(11Z)/15:1(11Z)/16:0) (the change is not specified)
11. CL(14:1(11Z)/15:1(11Z)/15:1(11Z)/16:0) => 1-MLCL(0:0/16:0/16:0/16:0); catalyst: lipase Cldp1 (CENPK1137D_3078)
12. 1-MLCL(0:0/16:0/16:0/16:0) => 2-MLCL(16:0/16:0/16:0/0:0)
13. 2-MLCL(16:0/16:0/16:0/0:0) => 2-MLCL(16:0/16:0/16:0/0:0) (the change is not specified)
14. 2-MLCL(16:0/16:0/16:0/0:0) => CL(14:1(11Z)/15:1(11Z)/15:1(11Z)/16:0); catalyst: transacylase Taz1p (CENPK1137D_1833)

Proteins:
Glycerol-3-phosphate O-acyltransferase 2 (GPT2, P36148); Glycerol-3-phosphate O-acyltransferase 1 (SCT1, P32784); acyl-CoA:lyso-phospholipid acyltransferase (ALE1, Q08548); Probable 1-acyl-sn-glycerol-3-phosphate acyltransferase (SLC1, P33333); Lipase 4 (TGL4, P36165); Lysophosphatidic acid:oleoyl-CoA acyltransferase 1 (LOA1, Q06508); Lipase 5 (TGL5, Q12043); CDP-diacylglycerol--glycerol-3-phosphate 3-phosphatidyltransferase (PGS1, P25578); Phosphatidate cytidylyltransferase, mitochondrial (TAM41, P53230); Phosphatidylglycerophosphatase GEP4, mitochondrial (GEP4, P38812); Protein UPS1, mitochondrial (UPS1, Q05776); Mitochondrial distribution and morphology protein 34 (MDM34, P53083); Phosphatidate cytidylyltransferase (CDS1, P38221); Mitochondrial distribution and morphology protein 35 (MDM35, O60200); Maintenance of mitochondrial morphology protein 1 (MMM1, P41800); Mitochondrial distribution and morphology protein 10 (MDM10, P18409); Mitochondrial distribution and morphology protein 12 (MDM12, Q92328); Cardiolipin synthase (CMP-forming) (CRD1, Q07560); lipase Cldp1 (CENPK1137D_3078, N1P9W4); transacylase Taz1p (CENPK1137D_1833, N1NWI7)

Metabolites:
(2E)-Hexadecenoyl-CoA; 1-MLCL(0:0/16:0/16:0/16:0); 1-palmitoylglycerol 3-phosphate; 2-MLCL(16:0/16:0/16:0/0:0); CDP-DG(14:1(11Z)/15:1(11Z)); CDP-DG(15:1(11Z)/16:0); CL(14:1(11Z)/15:1(11Z)/15:1(11Z)/16:0); Coenzyme A; Cytidine monophosphate; Cytidine triphosphate; Glycerol 3-phosphate; Glycerone phosphate; Hydrogen Ion; NADP; NADPH; PA(14:1(11Z)/15:1(11Z)); PG(16:0/16:0); PGP(16:0/16:0); Palmityl-CoA; Phosphate; Pyrophosphate; Water